De Novo Triacylglycerol Biosynthesis TG(8:0/13:0/a-13:0) (SMP0106376, PW107417)

Organism: Rattus norvegicus
Category: Metabolic

Summary:
A triglyceride (TG, triacylglycerol, TAG, or triacylglyceride) is an ester derived from glycerol and three fatty acids. Triglycerides are the main constituents of body fat in humans and other animals, as well as vegetable fat. They are also present in the blood to enable the bidirectional transference of adipose fat and blood glucose from the liver, and are a major component of human skin oils (Wikipedia). De novo biosynthesis of triglycerides is also known as the phosphatidic acid pathway, and it is mainly associated with the liver and adipose tissue. All membrane-localized enzymes are coloured dark green in the image. First, dihydroxyacetone phosphate (or glycerone phosphate) from glycolysis is used by the cytosolic enzyme glycerol-3-phosphate dehydrogenase [NAD(+)] to synthesize sn-glycerol 3-phosphate. Second, the mitochondrial outer membrane enzyme glycerol-3-phosphate acyltransferase esterifies an acyl-group to the sn-1 position of sn-glycerol 3-phosphate to form 1-acyl-sn-glycerol 3-phosphate (lysophosphatidic acid or LPA). The next three steps are localized to the endoplasmic reticulum membrane. The enzyme 1-acyl-sn-glycerol-3-phosphate acyltransferase converts LPA into phosphatidic acid (1,2-diacyl-sn-glycerol 3-phosphate) by esterifying an acyl-group to the sn-2 position of the glycerol backbone. Next, magnesium-dependent phosphatidate phosphatase catalyzes the conversion of phosphatidic acid into diacylglycerol. Last, the enzyme diacylglycerol O-acyltransferase synthesizes triacylglycerol from diacylglycerol and a fatty acyl-CoA.

Reactions and transport:
1. NADH + Dihydroxyacetone phosphate + Hydrogen Ion => NAD + Glycerol 3-phosphate; catalyst: Glycerol-3-phosphate dehydrogenase [NAD(+)], cytoplasmic (Gpd1l)
2. Octanoyl-CoA + Glycerol 3-phosphate => Coenzyme A + LPA(8:0/0:0); catalyst: Glycerol-3-phosphate acyltransferase 2, mitochondrial (Gpat2)
3. Transport: LPA(8:0/0:0) [Mitochondrial Outer Membrane] => LPA(8:0/0:0) [Endoplasmic Reticulum Membrane]
4. LPA(8:0/0:0) + Tridecanoyl-CoA => Coenzyme A + PA(8:0/13:0); catalyst: 1-acylglycerol-3-phosphate O-acyltransferase 1
5. Water + PA(8:0/13:0) => DG(8:0/13:0/0:0) + Phosphate; catalyst: Lipin 2
6. Anteisotridecanoyl-CoA + DG(8:0/13:0/0:0) => Coenzyme A + TG(8:0/13:0/a-13:0); catalyst: Diacylglycerol O-acyltransferase (Dgat1)

Linked pathways:
Glycolysis via Dihydroxyacetone phosphate

Proteins:
Glycerol-3-phosphate dehydrogenase [NAD(+)] (Gpd1l, D3ZAP9); Glycerol-3-phosphate acyltransferase 2, mitochondrial (Gpat2, D3ZI76); 1-acylglycerol-3-phosphate O-acyltransferase 1; Lipin 2; Diacylglycerol O-acyltransferase 1 (Dgat1, Q9ERM3)

Metabolites:
Anteisotridecanoyl-CoA; Coenzyme A; DG(8:0/13:0/0:0); Dihydroxyacetone phosphate; Glycerol 3-phosphate; Hydrogen Ion; LPA(8:0/0:0); NAD; NADH; Octanoyl-CoA; PA(8:0/13:0); Phosphate; TG(8:0/13:0/a-13:0); Tridecanoyl-CoA; Water